AGORA2 Cronobacter sakazakii 680: Terpenoid backbone biosynthesis
Organism: Cronobacter sakazakii 680
17 reactions and 17 genes.

1. 1-deoxy-D-xylulose 5-phosphate synthase, EC 4.1.3.37
   Glyceraldehyde 3-phosphate + proton + Pyruvate → Carbon dioxide + 1-deoxy-D-xylulose 5-phosphate  (cytosol)
   Genes: BN126_RS00785 or dxs [WP_007902194.1]

2. 1-deoxy-D-xylulose reductoisomerase, reversible, EC 1.1.1.267
   1-deoxy-D-xylulose 5-phosphate + proton + Nicotinamide adenine dinucleotide phosphate - reduced ⇌ 2-C-methyl-D-erythritol 4-phosphate + Nicotinamide adenine dinucleotide phosphate  (cytosol)
   Genes: BN126_RS07190 or ispC [WP_007896699.1]

3. 2-C-methyl-D-erythritol 4-phosphate cytidylyltransferase, EC 2.7.7.60
   2-C-methyl-D-erythritol 4-phosphate + CTP + proton → 4-(cytidine 5-diphospho)-2-C-methyl-D-erythritol + Diphosphate  (cytosol)
   Genes: ispD [WP_007894555.1] or BN126_RS09345

4. 4-(cytidine 5-diphospho)-2-C-methyl-D-erythritol kinase, EC 2.7.1.148
   4-(cytidine 5-diphospho)-2-C-methyl-D-erythritol + ATP → 2-phospho-4-(cytidine 5-diphospho)-2-C-methyl-D-erythritol + ADP + proton  (cytosol)
   Genes: BN126_RS07330

5. 2-C-methyl-D-erythritol 2,4-cyclodiphosphate synthase, EC 4.6.1.12
   2-phospho-4-(cytidine 5-diphospho)-2-C-methyl-D-erythritol → 2-C-methyl-D-erythritol 2,4-cyclodiphosphate + CMP  (cytosol)
   Genes: BN126_RS09340 or ispF [WP_007851809.1]

6. 2C-methyl-D-erythritol 2,4 cyclodiphosphate dehydratase, EC 1.17.7.1
   2-C-methyl-D-erythritol 2,4-cyclodiphosphate + Nicotinamide adenine dinucleotide - reduced → 1-hydroxy-2-methyl-2-(E)-butenyl 4-diphosphate + Water + Nicotinamide adenine dinucleotide  (cytosol)
   Genes: BN126_RS06350

7. 1-hydroxy-2-methyl-2-(E)-butenyl 4-diphosphate reductase (dmpp), EC 1.17.1.2
   1-hydroxy-2-methyl-2-(E)-butenyl 4-diphosphate + proton + Nicotinamide adenine dinucleotide - reduced → Dimethylallyl diphosphate + Water + Nicotinamide adenine dinucleotide  (cytosol)

8. Dimethylallyl-diphosphate:aspulvinone-E dimethylallyltransferase
   Aspulvinone E + 2 Dimethylallyl diphosphate ⇌ Aspulvinone H + 2 Diphosphate  (cytosol)
   Genes: BN126_RS15280

9. dimethylallyl-diphosphate:leachianone-G 2-dimethylallyltransferase
   Dimethylallyl diphosphate + Leachianone G ⇌ Diphosphate + Sophoraflavanone G  (cytosol)
   Genes: BN126_RS17485

10. dimethylallyl-diphosphate:naringenin 8-dimethylallyltransferase
   Dimethylallyl diphosphate + Naringenin ⇌ Flavaprenin + Diphosphate  (cytosol)
   Genes: WP_007892464.1 or BN126_RS11585

11. 1-hydroxy-2-methyl-2-(E)-butenyl 4-diphosphate reductase (ipdp), EC 1.17.1.2
   1-hydroxy-2-methyl-2-(E)-butenyl 4-diphosphate + proton + Nicotinamide adenine dinucleotide - reduced → Water + Isopentenyl diphosphate + Nicotinamide adenine dinucleotide  (cytosol)

12. geranylgeranyltranstransferase, EC 2.5.1.81
   2-trans,6-trans,10-trans-geranylgeranyl diphosphate(3-) + Isopentenyl diphosphate → all-trans-Pentaprenyl diphosphate + Diphosphate  (cytosol)
   Genes: WP_071602564.1 or BN126_RS17885

13. trans-pentaprenyltranstransferase, EC 2.5.1.90
   Isopentenyl diphosphate + all-trans-Pentaprenyl diphosphate → all-trans-Hexaprenyl diphosphate + Diphosphate  (cytosol)
   Genes: WP_071602564.1 or BN126_RS17885

14. trans-hexaprenyltranstransferase, EC 2.5.1.30
   all-trans-Hexaprenyl diphosphate + Isopentenyl diphosphate → all-trans-Heptaprenyl diphosphate + Diphosphate  (cytosol)
   Genes: BN126_RS17885 or WP_071602564.1

15. all-trans-Heptaprenyltransferase, EC 2.5.1.90
   all-trans-Heptaprenyl diphosphate + Isopentenyl diphosphate → all-trans-Octaprenyl diphosphate + Diphosphate  (cytosol)
   Genes: WP_071602564.1 or BN126_RS17885

16. S-prenyl-L-cysteine:oxygen oxidoreductase
   Water + O2 + Prenyl-L-cysteine → L-cysteine + Hydrogen peroxide + Prenal  (cytosol)
   Genes: msrA [WP_007887408.1]

17. solanesyl-diphosphate:4-hydroxybenzoate nonaprenyltransferase
   4-hydroxybenzoate + all-trans-Nonaprenyl diphosphate; solanesyl diphosphate ⇌ Nonaprenyl-4-hydroxybenzoate + Diphosphate  (cytosol)
   Genes: BN126_RS15280

Genes: BN126_RS07330, BN126_RS15280, BN126_RS07190, ispC, BN126_RS00785, dxs, WP_071602564.1, BN126_RS17885, BN126_RS17485, BN126_RS06350, BN126_RS09340, ispF, ispD, BN126_RS09345, WP_007892464.1, BN126_RS11585, msrA